AGORA2 Blautia nov ERR2230067: Urea cycle
Organism: Blautia nov ERR2230067
8 reactions and 8 genes.

1. N-acetylglutamate synthase (ACGS), EC 2.3.1.1
   Acetyl-CoA + L-glutamate -> N-acetyl-L-glutamate(2-) + CoA + H+  (cytosol)
   Genes: ERR2230067.contigs.RAST.CDS.1982

2. Acetylornithine deacetylase, reversible (ACODAr), EC 3.5.1.14, 3.5.1.16
   N(2)-acetyl-L-ornithine + H2O <-> Acetate + Ornithine  (cytosol)
   Genes: ERR2230067.contigs.RAST.CDS.1095

3. ornithine carbamoyltransferase (OCBT), EC 2.1.3.3
   Carbamoyl phosphate + Ornithine <-> L-citrulline + H+ + phosphate  (cytosol)
   Genes: ERR2230067.contigs.RAST.CDS.282 or ERR2230067.contigs.RAST.CDS.1094

4. Ornithine Decarboxylase (ORNDC), EC 4.1.1.17
   H+ + Ornithine -> CO2 + Putrescine  (cytosol)
   Genes: ERR2230067.contigs.RAST.CDS.446

5. Spermidine Synthase (SPMS), EC 2.5.1.16
   S-Adenosylmethioninamine + Putrescine -> 5-Methylthioadenosine + H+ + Spermidine  (cytosol)
   Genes: ERR2230067.contigs.RAST.CDS.1848

6. N-acetyl-g-glutamyl-phosphate reductase (AGPR), EC 1.2.1.38
   2-acetamido-5-oxopentanoate + NADP+ + phosphate <-> N-acetyl-L-gamma-glutamyl phosphate(3-) + H+ + NADPH  (cytosol)
   Genes: ERR2230067.contigs.RAST.CDS.1981

7. Arginase (ARGN), EC 3.5.3.1
   L-arginine + H2O -> Ornithine + Urea  (cytosol)
   Genes: ERR2230067.contigs.RAST.CDS.2137

8. L-Glutamate 5-Semialdehyde Dehydratase (Spontaneous) (G5SADs)
   L-Glutamate 5-semialdehyde -> 1-Pyrroline-5-carboxylate + H2O + H+  (cytosol)

Genes: ERR2230067.contigs.RAST.CDS.1982, ERR2230067.contigs.RAST.CDS.1095, ERR2230067.contigs.RAST.CDS.1981, ERR2230067.contigs.RAST.CDS.2137, ERR2230067.contigs.RAST.CDS.282, ERR2230067.contigs.RAST.CDS.1094, ERR2230067.contigs.RAST.CDS.446, ERR2230067.contigs.RAST.CDS.1848